One subsystem of AGORA 1.03 Fusobacterium nucleatum subsp. vincentii 3_1_27, a genome-scale metabolic model of Fusobacterium nucleatum subsp. vincentii 3_1_27: 6 reactions and 4 genes.

1. Amylomaltase (maltotriose), EC 2.4.1.25
   Maltose + maltotriose -> D-glucose + Maltotetraose  (cytosol)
   Genes: 469602.3.peg.1091 and 469602.3.peg.1092

2. Amylomaltase (maltotetraose), EC 2.4.1.25
   Maltose + Maltotetraose -> D-glucose + maltopentaose  (cytosol)
   Genes: 469602.3.peg.1091 and 469602.3.peg.1092

3. Amylomaltase (maltopentaose), EC 2.4.1.25
   Maltose + maltopentaose -> D-glucose + Maltohexaose  (cytosol)
   Genes: 469602.3.peg.1091 and 469602.3.peg.1092

4. Amylomaltase (maltohexaose), EC 2.4.1.25
   Maltose + Maltohexaose -> D-glucose + maltoheptaose  (cytosol)
   Genes: 469602.3.peg.1091 and 469602.3.peg.1092

5. Glycogen phosphorylase
   Glycogen + proton + hydrogenphosphate <-> D-Glucose 1-phosphate + glycogen(n-1)  (cytosol)
   Genes: 469602.3.peg.1093

6. Glycogen synthase ADPGlc
   ADP alpha-D-glucoside(2-) + glycogen(n-1) <-> ADP + Glycogen  (cytosol)
   Genes: 469602.3.peg.1097

Genes: 469602.3.peg.1091, 469602.3.peg.1092, 469602.3.peg.1093, 469602.3.peg.1097

Subsystem: Starch and sucrose metabolism